Arginine and proline metabolism in Escherichia coli STEC DG131 3
Subsystem of AGORA2 Escherichia coli STEC DG131 3, a genome-scale metabolic model of Escherichia coli STEC DG131 3, version 2.01. It holds 34 reactions and 28 genes.

reaction | equation | compartment | EC | gene rule | PMID
5DOAN: 5-deoxyadenosine nuclosidase | 5-Deoxyadenosine + H2O => 5-deoxyribose + Adenine | cytosol | - | - | -
ACONMT: Trans-aconitate methyltransferase | trans-Aconitate + S-Adenosyl-L-methionine => E-3-carboxy-2-pentenedioate 6-methyl ester + S-Adenosyl-L-homocysteine | cytosol | 2.1.1.144 | BD81_RS12495 | -
ACOTA: acetylornithine transaminase | N(2)-acetyl-L-ornithine + 2-Oxoglutarate <=> 2-acetamido-5-oxopentanoate + L-glutamate | cytosol | 2.6.1.11 | 754086.3.5231_7.peg | -
GLU5K: glutamate 5-kinase | ATP + L-glutamate => ADP + L-Glutamate 5-phosphate | cytosol | 2.7.2.11 | 754086.3.781.peg | -
G5SDr: Glutamate-5-semialdehyde dehydrogenase, reversible | L-Glutamate 5-phosphate + H+ + NADPH <=> L-Glutamate 5-semialdehyde + NADP+ + phosphate | cytosol | 1.2.1.41 | 754086.3.782.peg | -
ORNTAC: ornithine transacetylase | N(2)-acetyl-L-ornithine + L-glutamate <=> N-acetyl-L-glutamate(2-) + Ornithine | cytosol | 2.3.1.35 | 754086.3.5230_17.peg | -
ACGK: acetylglutamate kinase | N-acetyl-L-glutamate(2-) + ATP => N-acetyl-L-gamma-glutamyl phosphate(3-) + ADP | cytosol | 2.7.2.8 | BD81_RS25870 | -
ADMDC: Adenosylmethionine Decarboxylase | S-Adenosyl-L-methionine + H+ => S-Adenosylmethioninamine + CO2 | cytosol | 4.1.1.50 | BD81_RS03195 | -
ALPHNH: allophanate hydrolase | Allophanate + H2O + 3 H+ => 2 CO2 + 2 Ammonium | cytosol | 3.5.1.54 | BD81_RS06885 and BD81_RS06880 | -
AMID: amidase | 4-Guanidinobutanamide + H2O => 4-Guanidinobutanoate + Ammonium | cytosol | 3.5.1.4 | BD81_RS03815 | -
AMID2: amidase | H2O + 2-Phenylacetamide => Ammonium + phenylacetate | cytosol | 3.5.1.4 | BD81_RS03815 | -
AMID4: amidase | Acetamide + H2O => Acetate + Ammonium | cytosol | 3.5.1.4 | BD81_RS03815 | -
AMID5: amidase | Acrylamide + H2O => acrylate + Ammonium | cytosol | 3.5.1.4 | BD81_RS03815 | -
ARGDC: arginine decarboxylase | L-arginine + H+ => agmatinium(2+) + CO2 | cytosol | 4.1.1.19 | BD81_RS26715 or BD81_RS20130 | -
AST: Arginine succinyltransferase | L-arginine + Succinyl-CoA => CoA + H+ + N2-Succinyl-L-arginine | cytosol | 2.3.1.109 | BD81_RS13950 | -
SADH: Succinylarginine dihydrolase | 2 H2O + 2 H+ + N2-Succinyl-L-arginine => CO2 + 2 Ammonium + N2-Succinyl-L-ornithine | cytosol | 2.6.1.69 | BD81_RS13940 | -
SOTA: Succinylornithine transaminase | 2-Oxoglutarate + N2-Succinyl-L-ornithine => L-glutamate + N2-Succinyl-L-glutamate 5-semialdehyde | cytosol | 2.6.1.81 | BD81_RS13955 | -
SGSAD: Succinylglutamic semialdehyde dehydrogenase | H2O + NAD+ + N2-Succinyl-L-glutamate 5-semialdehyde => 2 H+ + NADH + N2-Succinyl-L-glutamate | cytosol | 1.2.1.71 | BD81_RS13945 | -
SGDS: Succinylglutamate desuccinylase | H2O + N2-Succinyl-L-glutamate => L-glutamate + Succinate | cytosol | 3.5.1.96 | BD81_RS13935 | -
CBMK: Carbamate kinase | ATP + CO2 + Ammonium => ADP + Carbamoyl phosphate + 2 H+ | cytosol | - | BD81_RS05675 or BD81_RS04465 | -
EHGLAT: L-Erythro-4-Hydroxyglutamate:2-Oxoglutarate Aminotransferase | 2-Oxoglutarate + erythro-4-hydroxy-L-glutamate(1-) => 4-hydroxy-2-oxoglutarate(2-) + L-glutamate | cytosol | 2.6.1.1 | BD81_RS08505 | -
DDPGA: 2-dehydro-3-deoxy-phosphogluconate aldolase | 4-hydroxy-2-oxoglutarate(2-) <=> glyoxylate + Pyruvate | cytosol | 4.1.2.14 | BD81_RS14540 and BD81_RS14540 | -
GGGABADr: gamma-glutamyl-gamma aminobutyric acid dehydrogenase | gamma-glutamyl-gamma-butyraldehyde + H2O + NADP+ <=> gamma-glutamyl-gamma aminobutyric acid + 2 H+ + NADPH | cytosol | 1.2.1.- | BD81_RS11875 | -
GGGABARr: Gamma-glutamyl-gamma aminobutyric acid dehydrogenase, NAD | gamma-glutamyl-gamma-butyraldehyde + H2O + NAD+ <=> gamma-glutamyl-gamma aminobutyric acid + 2 H+ + NADH | cytosol | 1.2.1.- | BD81_RS11875 | -
MTAN: methylthioadenosine nucleosidase | 5-Methylthioadenosine + H2O => 5-Methylthio-D-ribose + Adenine | cytosol | 3.2.2.16 | BD81_RS03400 and BD81_RS03400 | -
P5CRyr: L-ProlineNADP+ 5-oxidoreductase | NADP+ + L-proline <=> 1-Pyrroline-5-carboxylate + 2 H+ + NADPH | cytosol | 1.5.1.2 | BD81_RS04770 | -
PRO1x: L-ProlineNAD+ 5-Oxidoreductase | NAD+ + L-proline => 1-Pyrroline-5-carboxylate + 2 H+ + NADH | cytosol | 1.5.1.2, 1.5.99.8 | BD81_RS04770 | -
PROD2: Proline Dehydrogenase | FAD + L-proline => 1-Pyrroline-5-carboxylate + FADH2 + H+ | cytosol | 1.5.-.-, 1.5.99.8 | BD81_RS09180 | -
PROD3: Proline dehydrogenase (trans-4-Hydroxy-L-proline) | trans-4-hydroxy-L-proline + FAD <=> L-1-Pyrroline-3-hydroxy-5-carboxylate + FADH2 + H+ | cytosol | 1.5.99.8 | BD81_RS09180 | -
PTRCTA: Putrescine Transaminase | 2-Oxoglutarate + Putrescine => 4-Aminobutanal + L-glutamate | cytosol | 2.6.1.29 | BD81_RS21055 | -
GSPMDA: Glutathionylspermidine amidase | Glutathionylspermidine + H2O => Reduced glutathione + Spermidine | cytosol | 3.5.1.78 | BD81_RS20595 | -
GSPMDS: Glutathionylspermidine synthetase | ATP + Reduced glutathione + Spermidine => ADP + Glutathionylspermidine + H+ + phosphate | cytosol | 6.3.1.8 | BD81_RS20595 | -
SPMDAT1: Spermidine acetyltransferase | Acetyl-CoA + Spermidine => N(1)-acetylspermidinium(2+) + CoA + H+ | cytosol | 2.3.1.57 | BD81_RS12695 | -
SPMDAT2: Spermidine acetyltransferase (N8) | Acetyl-CoA + Spermidine => CoA + H+ + N(8)-acetylspermidinium(2+) | cytosol | 2.3.1.57, 2.6.1.29 | BD81_RS12695 | -